Path2Models BMID000000141746: Pentose and glucuronate interconversions
Organism: Rickettsia prowazekii str. GvV257
1 reaction and 1 gene.
The model assigns no subsystems; reactions are grouped by the KEGG pathway of their KEGG reaction, so a group may be only a fragment of its pathway. Arrows are two-way because the pipeline did not curate directions.

1. UDP-glucose:NAD+ 6-oxidoreductase (MNXR24865_i), EC 1.1.1.22
   H2O + UDP-D-glucose(2-) + 2 NAD(+) <=> 3 H(+) + 2 NADH(2-) + UDP-alpha-D-glucuronate(3-)  (intracellular)
   Genes: MA5_00860